One subsystem of Path2Models BMID000000142211, a genome-scale metabolic model of Synechocystis sp. PCC 6803: 13 reactions and 29 genes.
The model assigns no subsystems; reactions are grouped by the KEGG pathway of their KEGG reaction, so a group may be only a fragment of its pathway. Arrows are two-way because the pipeline did not curate directions.

1. D-fructose-1,6-bisphosphate D-glyceraldehyde-3-phosphate-lyase (glycerone-phosphate-forming), EC 4.1.2.13
   D-fructofuranose 1,6-bisphosphate(4-) <-> D-glyceraldehyde 3-phosphate + glycerone phosphate  (intracellular)
   Genes: SYNGTS_1829 or SYNGTS_2219 or MetaCyc_GJOT_1852_MONOMER or MetaCyc_GJOT_2257_MONOMER
   KEGG R01068, R01070

2. D-glyceraldehyde-3-phosphate aldose-ketose-isomerase, EC 5.3.1.1
   glycerone phosphate <-> D-glyceraldehyde 3-phosphate  (intracellular)
   Genes: SYNGTS_2180 or MetaCyc_GJOT_2214_MONOMER
   KEGG R01015

3. D-Fructose 1-phosphate D-glyceraldehyde-3-phosphate-lyase, EC 4.1.2.13
   D-glyceraldehyde + glycerone phosphate <-> D-fructofuranose 1-phosphate(2-)  (intracellular)
   Genes: SYNGTS_1829 or SYNGTS_2219 or MetaCyc_GJOT_1852_MONOMER or MetaCyc_GJOT_2257_MONOMER
   KEGG R02568

4. ATP:D-fructose-6-phosphate 1-phosphotransferase, EC 2.7.1.11
   H(+) + D-fructofuranose 1,6-bisphosphate(4-) + ADP <-> ATP + beta-D-fructofuranose 6-phosphate(2-)  (intracellular)
   Genes: SYNGTS_0269 or SYNGTS_2807 or SYNGTS_1412 or SYNGTS_1844 or MetaCyc_GJOT_272_MONOMER or MetaCyc_GJOT_2853_MONOMER
   KEGG R00756, R04779

5. D-Fructose-1,6-bisphosphate 1-phosphohydrolase, EC 3.1.3.11
   H2O + D-fructofuranose 1,6-bisphosphate(4-) <-> beta-D-fructofuranose 6-phosphate(2-) + phosphate  (intracellular)
   Genes: SYNGTS_1412 or SYNGTS_1844 or SYNGTS_0269 or SYNGTS_2807 or MetaCyc_GJOT_1429_MONOMER or MetaCyc_GJOT_1867_MONOMER
   KEGG R00762, R04780

6. ATP:D-fructose 6-phosphotransferase, EC 2.7.1.1, 2.7.1.4
   H(+) + ADP + beta-D-fructofuranose 6-phosphate(2-) <-> beta-D-fructofuranose + ATP  (intracellular)
   Genes: SYNGTS_0987
   KEGG R00760, R00867

7. D-mannose-6-phosphate aldose-ketose-isomerase, EC 5.3.1.8
   beta-D-fructofuranose 6-phosphate(2-) <-> D-mannopyranose 6-phosphate(2-)  (intracellular)
   Genes: SYNGTS_0834 or SYNGTS_2360 or MetaCyc_GJOT_842_MONOMER or MetaCyc_GJOT_2401_MONOMER
   KEGG R00772, R01819

8. D-mannose 6-phosphate 1,6-phosphomutase, EC 5.4.2.8
   alpha-D-mannose 1-phosphate(2-) <-> D-mannopyranose 6-phosphate(2-)  (intracellular)
   Genes: SYNGTS_2993 or MetaCyc_GJOT_3047_MONOMER
   KEGG R01818

9. diphosphate:D-fructose-6-phosphate 1-phosphotransferase, EC 2.7.1.90
   H(+) + D-fructofuranose 1,6-bisphosphate(4-) + phosphate <-> diphosphate(3-) + beta-D-fructofuranose 6-phosphate(2-)  (intracellular)
   Genes: SYNGTS_0269 or SYNGTS_1412 or SYNGTS_1844 or SYNGTS_2807 or MetaCyc_GJOT_272_MONOMER or MetaCyc_GJOT_2853_MONOMER
   KEGG R00764, R02073

10. GTP:alpha-D-mannose-1-phosphate guanylyltransferase, EC 2.7.7.13
   H(+) + GTP + alpha-D-mannose 1-phosphate(2-) <-> diphosphate(3-) + GDP-alpha-D-mannose  (intracellular)
   Genes: SYNGTS_2993 or MetaCyc_GJOT_1709_MONOMER or MetaCyc_GJOT_1827_MONOMER or MetaCyc_GJOT_3047_MONOMER
   KEGG R00885

11. GDP-mannose 4,6-hydro-lyase (GDP-4-dehydro-6-deoxy-D-mannose-forming), EC 4.2.1.47
   H2O + GDP-4-dehydro-6-deoxy-alpha-D-mannose(2-) <-> GDP-alpha-D-mannose  (intracellular)
   Genes: SYNGTS_0007 or SYNGTS_0348 or MetaCyc_GJOT_6_MONOMER or MetaCyc_GJOT_353_MONOMER
   KEGG R00888

12. GDP:D-mannose-1-phosphate guanylyltransferase, EC 2.7.7.22
   H(+) + GDP-alpha-D-mannose + phosphate <-> H(+) + GDP(2-) + alpha-D-mannose 1-phosphate(2-)  (intracellular)
   Genes: SYNGTS_2993 or MetaCyc_GJOT_1827_MONOMER or MetaCyc_GJOT_3047_MONOMER
   KEGG R00883

13. GDP-L-fucose:NADP+ 4-oxidoreductase (3,5-epimerizing), EC 1.1.1.271
   H(+) + GDP-4-dehydro-6-deoxy-alpha-D-mannose(2-) + NADPH <-> GDP-beta-L-fucose(2-) + NADP(+)  (intracellular)
   Genes: SYNGTS_0006 or SYNGTS_2544
   KEGG R05692

Genes: SYNGTS_1829, SYNGTS_2219, MetaCyc_GJOT_1852_MONOMER, MetaCyc_GJOT_2257_MONOMER, SYNGTS_2180, MetaCyc_GJOT_2214_MONOMER, SYNGTS_0269, SYNGTS_2807, SYNGTS_1412, SYNGTS_1844, MetaCyc_GJOT_272_MONOMER, MetaCyc_GJOT_2853_MONOMER, MetaCyc_GJOT_1429_MONOMER, MetaCyc_GJOT_1867_MONOMER, SYNGTS_0987, SYNGTS_0834, SYNGTS_2360, MetaCyc_GJOT_842_MONOMER, MetaCyc_GJOT_2401_MONOMER, SYNGTS_2993, MetaCyc_GJOT_3047_MONOMER, SYNGTS_0006, SYNGTS_2544, SYNGTS_0007, SYNGTS_0348, MetaCyc_GJOT_6_MONOMER, MetaCyc_GJOT_353_MONOMER, MetaCyc_GJOT_1709_MONOMER, MetaCyc_GJOT_1827_MONOMER

Subsystem: Fructose and mannose metabolism